Citrate cycle (TCA cycle) in an organism or community that the file does not name
Subsystem of bin36.mdl (vicru93/Community-scale-metabolic-modelling-in-AD), a genome-scale metabolic model of an organism or community that the file does not name. It holds 8 reactions and 14 genes.
The model file names no subsystems; reactions are grouped by the subsystem or pathway that their identifiers have in BiGG, VMH, KEGG or MetaCyc, so a group may be only a fragment of its pathway.

- NAD + L-Malate <=> NADH + Oxaloacetate + H+ in the cytosol. (S)-malate:NAD+ oxidoreductase (EC 1.1.1.37, 1.1.1.299), encoded by bin36.fa_assembly.RAST.CDS.468_mRNA and bin36.fa_assembly.RAST.CDS.468. Rhea 21435; KEGG R00342; MetaNetX MNXR101439.
- H2O + Acetyl-CoA + Oxaloacetate => CoA + H+ + Citrate in the cytosol. acetyl-CoA:oxaloacetate C-acetyltransferase (thioester-hydrolysing) (EC 2.3.3.1, 2.3.3.3, 4.1.3.7, 2.3.3.16), encoded by bin36.fa_assembly.RAST.CDS.2119_mRNA and bin36.fa_assembly.RAST.CDS.2119. Rhea 16846, 16848; KEGG R00351; MetaNetX MNXR96920.
- Citrate <=> H2O + cis-Aconitate in the cytosol. citrate hydro-lyase (cis-aconitate-forming) (EC 4.2.1.3, 4.2.1.4), encoded by bin36.fa_assembly.RAST.CDS.2423 and bin36.fa_assembly.RAST.CDS.2423_mRNA. Rhea 10231; KEGG R01325; MetaNetX MNXR95386.
- Isocitrate <=> H2O + cis-Aconitate in the cytosol. isocitrate hydro-lyase (cis-aconitate-forming) (EC 4.2.1.3), encoded by bin36.fa_assembly.RAST.CDS.2423 and bin36.fa_assembly.RAST.CDS.2423_mRNA. Rhea 22147; KEGG R01900; MetaNetX MNXR95387.
- L-Malate <=> H2O + Fumarate in the cytosol. (S)-malate hydro-lyase (fumarate-forming) (EC 4.2.1.2), encoded by (bin36.fa_assembly.RAST.CDS.2194 and bin36.fa_assembly.RAST.CDS.2194_mRNA) or bin36.fa_assembly.RAST.CDS.2195. Rhea 12463; KEGG R01082; MetaNetX MNXR99705.
- NADP + Isocitrate <=> NADPH + H+ + Oxalosuccinate in the cytosol. Isocitrate:NADP+ oxidoreductase (decarboxylating) (EC 1.1.1.42), encoded by bin36.fa_assembly.RAST.CDS.1939_mRNA and bin36.fa_assembly.RAST.CDS.1939. KEGG R01899; MetaNetX MNXR105340.
- H+ + Oxalosuccinate => CO2 + 2-Oxoglutarate in the cytosol. oxalosuccinate carboxy-lyase (2-oxoglutarate-forming) (EC 1.1.1.42, 4.1.1.-), encoded by bin36.fa_assembly.RAST.CDS.1939_mRNA and bin36.fa_assembly.RAST.CDS.1939. Rhea 19384; KEGG R00268; MetaNetX MNXR105305.
- CoA + 2-Oxoglutarate + 2 Oxidizedferredoxin => CO2 + H+ + Succinyl-CoA + 2 Reducedferredoxin in the cytosol. 2-oxoglutarate:ferredoxin oxidoreductase (decarboxylating) (EC 1.2.7.3), encoded by bin36.fa_assembly.RAST.CDS.2170 and bin36.fa_assembly.RAST.CDS.2172 and bin36.fa_assembly.RAST.CDS.2171. KEGG R01197; MetaNetX MNXR106859.